SRR9220393.asm1 (Gibbons-Lab/2021_microbiome_course_data): Propanoate metabolism
Organism: an organism or community that the file does not name
6 reactions and 4 genes.
The model file names no subsystems; reactions are grouped by the subsystem or pathway that their identifiers have in BiGG, VMH, KEGG or MetaCyc, so a group may be only a fragment of its pathway.

1. Acetyl-CoA synthase (propionate) (ACS2), EC 6.2.1.17
   ATP + CoA + Propionate (n-C3:0) → AMP + Propanoyl-CoA + Diphosphate  (cytosol)
   Genes: k141_259_74 or k141_38_135
   MetaNetX MNXR95222

2. PACPT_1
   CoA + Propionyladenylate ⇌ AMP + Propanoyl-CoA  (cytosol)
   Genes: k141_38_135

3. Propionyl-CoA carboxylase (PPCOAC), EC 6.4.1.3
   ATP + Bicarbonate + Propanoyl-CoA → ADP + H+ + (S)-Methylmalonyl-CoA + Phosphate  (cytosol)
   Genes: k141_101_131
   Rhea 23720, 23721; KEGG R01859; MetaNetX MNXR103100

4. PPNDH2
   FAD + Propanoyl-CoA ⇌ FADH2 + Propenoyl-CoA  (cytosol)
   Genes: k141_106_12

5. APAT_1
   ATP + Propionate (n-C3:0) ⇌ Propionyladenylate + Diphosphate  (cytosol)
   Genes: k141_38_135

6. (S)-Methylmalonate semialdehyde:NAD+ oxidoreductase (CoA-propanoylating) (MMTSAO), EC 1.2.1.27
   CoA + (S)-Methylmalonate semialdehyde + NAD+ → CO2 + NADH + Propanoyl-CoA  (cytosol)
   Genes: k141_106_12
   Rhea 31047, 31048; KEGG R00935; MetaNetX MNXR101666